AGORA2 Lactobacillus reuteri lpuph: Transport, extracellular
Organism: Lactobacillus reuteri lpuph
152 reactions and 95 genes.
Reactions are grouped by the subsystem they have in other AGORA2 strains.

reaction | equation | compartment | EC | gene rule | PMID
12PPDt: S-Propane-1,2-diol facilitated transport | (S)-propane-1,2-diol [extracellular] <-> (S)-propane-1,2-diol [cytoplasm] | several | - | - | -
13PPDt: 1,3-propanediol transporter via diffusion | Propane-1,3-diol [extracellular] <-> Propane-1,3-diol [cytoplasm] | several | - | - | -
4ABZt2: 4-aminobenzoic acid transport via proton symport | 4-Aminobenzoate [extracellular] + H+ [extracellular] -> 4-Aminobenzoate [cytoplasm] + H+ [cytoplasm] | several | - | - | -
5FURAt: 5-Fluorouracil transport via Faciliated Diffusion | 5-Fluorouracil [extracellular] <-> 5-Fluorouracil [cytoplasm] | several | - | - | -
ACALDt: Acetaldehyde Reversible Transport | Acetaldehyde [extracellular] <-> Acetaldehyde [cytoplasm] | several | - | - | -
ACGApts: N-Acetyl-D-glucosamine transport via PEP:Pyr PTS | N-acetyl-D-glucosamine [extracellular] + Phosphoenolpyruvate [cytoplasm] -> N-acetyl-D-glucosamine 6-phosphate(2-) [cytoplasm] + Pyruvate [cytoplasm] | several | 2.7.1.69 | unknown gene and (ECQ_RS0108130 or ECQ_RS0110180) and unknown genes | -
ACtr: acetate transporter | Acetate [extracellular] <-> Acetate [cytoplasm] | several | - | - | -
ADEt2: adenine transport in via proton symport | Adenine [extracellular] + H+ [extracellular] -> Adenine [cytoplasm] + H+ [cytoplasm] | several | - | - | -
AKGt2r: 2-oxoglutarate reversible transport via symport | 2-Oxoglutarate [extracellular] + H+ [extracellular] <-> 2-Oxoglutarate [cytoplasm] + H+ [cytoplasm] | several | - | ECQ_RS0102965 | -
ALAPAT4te: Transport of Alanine via Pat4 | L-alanine [extracellular] <-> L-alanine [cytoplasm] | several | - | 863368.3.602.peg or 863368.3.1404.peg | -
ALAt2: L-alanine transport in via proton symport | L-alanine [extracellular] + H+ [extracellular] -> L-alanine [cytoplasm] + H+ [cytoplasm] | several | - | - | -
ARBTpts: arbutin transport via PEP:Pyr PTS | Arbutin [extracellular] + Phosphoenolpyruvate [cytoplasm] -> Arbutin 6-phosphate [cytoplasm] + Pyruvate [cytoplasm] | several | - | unknown gene and (ECQ_RS0108130 or ECQ_RS0110180) and unknown genes | -
ARBabc: L-arabinose transport via ABC system | L-arabinose [extracellular] + ATP [cytoplasm] + H2O [cytoplasm] -> ADP [cytoplasm] + L-arabinose [cytoplasm] + H+ [cytoplasm] + phosphate [cytoplasm] | several | 3.6.3.17 | - | -
ARBt2r: L-arabinose transport via proton symport | L-arabinose [extracellular] + H+ [extracellular] <-> L-arabinose [cytoplasm] + H+ [cytoplasm] | several | - | ECQ_RS0110075 | -
ARGt2: L arginine transport in via proton symport | L-arginine [extracellular] + H+ [extracellular] -> L-arginine [cytoplasm] + H+ [cytoplasm] | several | - | - | -
r1667: Y+Lat2 Utilized Transport | L-arginine [extracellular] + Ornithine [cytoplasm] <-> L-arginine [cytoplasm] + Ornithine [extracellular] | several | - | 863368.3.1212.peg or 863368.3.1504.peg or 863368.3.1505.peg or 863368.3.1613.peg or 863368.3.345.peg | -
ASNt2r: L-asparagine reversible transport via proton symport | L-asparagine [extracellular] + H+ [extracellular] <-> L-asparagine [cytoplasm] + H+ [cytoplasm] | several | - | - | -
ASPt2r: L-aspartate reversible transport via proton symport | L-aspartate [extracellular] + H+ [extracellular] <-> L-aspartate [cytoplasm] + H+ [cytoplasm] | several | - | - | -
BZAMt2r: Benzamide transport via proton symport | Benzamide [extracellular] + H+ [extracellular] <-> Benzamide [cytoplasm] + H+ [cytoplasm] | several | - | - | -
BZte: beta-glucuronidase reaction product export Benzoate | benzoate [cytoplasm] -> benzoate [extracellular] | several | - | - | -
CAt4i: Calcium transport via proton antiport, irreversible | calcium(2+) [extracellular] + H+ [cytoplasm] -> calcium(2+) [cytoplasm] + H+ [extracellular] | several | - | - | -
CBL2abc: Cob(II)alamin transport via ABC system | ATP [cytoplasm] + Cob(II)alamin [extracellular] + H2O [cytoplasm] -> ADP [cytoplasm] + Cob(II)alamin [cytoplasm] + H+ [cytoplasm] + phosphate [cytoplasm] | several | - | ECQ_RS10975 and unknown genes | -
CBLTDe: Release of B12 by SIMPle Diffusion | Adenosylcobalamin [cytoplasm] -> Adenosylcobalamin [extracellular] | several | - | - | -
CD2abc1: cadmium transport out via ABC system | ATP [cytoplasm] + Cadmium [cytoplasm] + H2O [cytoplasm] -> ADP [cytoplasm] + Cadmium [extracellular] + H+ [cytoplasm] + phosphate [cytoplasm] | several | 3.6.3.3, 3.6.3.46 | ECQ_RS0100705 or ECQ_RS0107950 or ECQ_RS0102100 | -
CD2t6r: cadmium transport out via antiport, reversible | Cadmium [cytoplasm] + H+ [extracellular] + potassium [extracellular] <-> Cadmium [extracellular] + H+ [cytoplasm] + potassium [cytoplasm] | several | - | ECQ_RS0102850 | -
Kt1r: potassium transport via uniport reversible (facilitated diffusion) | potassium [extracellular] <-> potassium [cytoplasm] | several | - | - | -
Kt3: potassium proton antiporter irreversible | H+ [extracellular] + potassium [cytoplasm] -> H+ [cytoplasm] + potassium [extracellular] | several | - | ECQ_RS0106210 or ECQ_RS0106205 | -
ZN2t4: Zinc transport out via antiport | H+ [extracellular] + potassium [extracellular] + Zinc [cytoplasm] <-> H+ [cytoplasm] + potassium [cytoplasm] + Zinc [extracellular] | several | - | ECQ_RS0102850 | -
ZNabc: zinc transport via ABC system | ATP [cytoplasm] + H2O [cytoplasm] + Zinc [extracellular] -> ADP [cytoplasm] + H+ [cytoplasm] + phosphate [cytoplasm] + Zinc [cytoplasm] | several | 3.6.3.5 | ECQ_RS0110235 and ECQ_RS0110240 and ECQ_RS0110245 | -
CELBpts: cellobiose transport via PEPPyr PTS | cellobiose [extracellular] + Phosphoenolpyruvate [cytoplasm] -> 6-Phospho-beta-D-glucosyl-(1,4)-D-glucose [cytoplasm] + Pyruvate [cytoplasm] | several | - | ECQ_RS0110415 and unknown gene | -
CO2t: CO2 Transporter via Diffusion | CO2 [extracellular] <-> CO2 [cytoplasm] | several | - | - | -
COBALTt5: cobalt transport in/out via permease (no H+) | Co2+ [cytoplasm] <-> Co2+ [extracellular] | several | - | ECQ_RS0100520 | -
CYSabc: L-cysteine transport via ABC system | ATP [cytoplasm] + L-cysteine [extracellular] + H2O [cytoplasm] -> ADP [cytoplasm] + L-cysteine [cytoplasm] + H+ [cytoplasm] + phosphate [cytoplasm] | several | 3.6.3.21 | - | -
DACTt3: diacetyl transport out via proton antiport | Diacetyl [cytoplasm] + H+ [extracellular] -> Diacetyl [extracellular] + H+ [cytoplasm] | several | - | - | -
DALAt2r: D-Alanine Transport via Proton Symport | D-alanine [extracellular] + H+ [extracellular] <-> D-alanine [cytoplasm] + H+ [cytoplasm] | several | - | ECQ_RS0107490 or ECQ_RS0103225 or ((ECQ_RS0107490 or ECQ_RS0103225) and unknown gene) | -
DDCAt: Fatty acid (dodecanoate) transport via facilitated irreversible diffusion | laurate [extracellular] <-> laurate [cytoplasm] | several | - | - | -
DEXTRINabc: Dextrin uptake via ABC transporter | ATP [cytoplasm] + Dextrin [extracellular] + H2O [cytoplasm] -> ADP [cytoplasm] + Dextrin [cytoplasm] + H+ [cytoplasm] + phosphate [cytoplasm] | several | - | - | -
DH5FURAt: 5,6-Dihydro 5-Fluoro Uracil Transport via Faciliated Diffusion | 5,6-Dihydro-5-fluorouracil [extracellular] <-> 5,6-Dihydro-5-fluorouracil [cytoplasm] | several | - | - | -
DRIBabc: Deoxyribose transport via ABC system | ATP [cytoplasm] + 2-deoxy-D-ribose [extracellular] + H2O [cytoplasm] -> ADP [cytoplasm] + 2-deoxy-D-ribose [cytoplasm] + H+ [cytoplasm] + phosphate [cytoplasm] | several | - | unknown genes and ECQ_RS0107820 and unknown gene | -
DSERt2r: d_Serine transport via proton symport | H+ [extracellular] + D-serine [extracellular] <-> H+ [cytoplasm] + D-serine [cytoplasm] | several | - | ECQ_RS0103225 or ECQ_RS0107490 | -
D_LACt2: D-Lactate Transport via Proton Symport | H+ [extracellular] + D-lactate [extracellular] <-> H+ [cytoplasm] + D-lactate [cytoplasm] | several | - | - | -
ETOHt2r: ethanol reversible transport via proton symport | Ethanol [extracellular] + H+ [extracellular] <-> Ethanol [cytoplasm] + H+ [cytoplasm] | several | - | - | -
FCSNt: 5-fluorocytosine transport via Faciliated Diffusion | 5-Fluorocytosine [extracellular] <-> 5-Fluorocytosine [cytoplasm] | several | - | - | -
FE2abc: iron (II) transport via ABC system | ATP [cytoplasm] + Fe2+ [extracellular] + H2O [cytoplasm] -> ADP [cytoplasm] + Fe2+ [cytoplasm] + H+ [cytoplasm] + phosphate [cytoplasm] | several | - | WP_019253387.1 or ECQ_RS0104295 | -
FE3abc: iron (III) transport via ABC system | ATP [cytoplasm] + Fe3+ [extracellular] + H2O [cytoplasm] -> ADP [cytoplasm] + Fe3+ [cytoplasm] + H+ [cytoplasm] + phosphate [cytoplasm] | several | 3.6.3.30 | - | -
FOLABCCte: Folate Transport by ABCa11 | ATP [cytoplasm] + Folate [cytoplasm] + H2O [cytoplasm] -> ADP [cytoplasm] + Folate [extracellular] + H+ [cytoplasm] + phosphate [cytoplasm] | several | - | 863368.3.470_26.peg or 863368.3.471_27.peg or 863368.3.472_27.peg or 863368.3.79_25.peg | -
FOLte: Folate secretion | Folate [cytoplasm] -> Folate [extracellular] | several | - | - | -
FORt: formate transport via diffusion | Formate [extracellular] <-> Formate [cytoplasm] | several | - | - | -
FRUpts: D-fructose transport via PEP:Pyr PTS | D-Fructose [extracellular] + Phosphoenolpyruvate [cytoplasm] -> D-Fructose 1-phosphate [cytoplasm] + Pyruvate [cytoplasm] | several | - | unknown genes and (ECQ_RS0108130 or ECQ_RS0110180) and unknown genes | -
GALTpts: Galactitol transport via PEP:Pyr PTS | galactitol [extracellular] + Phosphoenolpyruvate [cytoplasm] -> Galactitol 1-phosphate [cytoplasm] + Pyruvate [cytoplasm] | several | - | ECQ_RS0103455 and unknown genes and (ECQ_RS0110180 or ECQ_RS0108130) | -
GALabc: D-galactose transport via ABC system | ATP [cytoplasm] + D-Galactose [extracellular] + H2O [cytoplasm] -> ADP [cytoplasm] + D-Galactose [cytoplasm] + H+ [cytoplasm] + phosphate [cytoplasm] | several | 3.6.3.17 | - | -
GALt1r: Galactose Transport (Uniport) | D-Galactose [extracellular] <-> D-Galactose [cytoplasm] | several | - | - | -
GALt2_2i: D-Galactose Transport via Proton Symport | D-Galactose [extracellular] + 2 H+ [extracellular] -> D-Galactose [cytoplasm] + 2 H+ [cytoplasm] | several | - | ECQ_RS0110075 or ECQ_RS0107825 | -
GAMpts: D-glucosamine transport via PEP:Pyr PTS | D-Glucosamine [extracellular] + Phosphoenolpyruvate [cytoplasm] -> D-Glucosamine 6-phosphate [cytoplasm] + Pyruvate [cytoplasm] | several | - | unknown gene and (ECQ_RS0110180 or ECQ_RS0108130) | -
GLCNt2r: D-gluconate transport via proton symport, reversible | D-gluconate [extracellular] + H+ [extracellular] <-> D-gluconate [cytoplasm] + H+ [cytoplasm] | several | - | ECQ_RS0104440 | -
GLCabc: D-glucose transport via ABC system | ATP [cytoplasm] + D-glucose [extracellular] + H2O [cytoplasm] -> ADP [cytoplasm] + D-glucose [cytoplasm] + H+ [cytoplasm] + phosphate [cytoplasm] | several | 3.6.3.17 | - | -
GLCpts: D-glucose transport via PEP:Pyr PTS | D-glucose [extracellular] + Phosphoenolpyruvate [cytoplasm] -> D-Glucose 6-phosphate [cytoplasm] + Pyruvate [cytoplasm] | several | - | unknown gene and (ECQ_RS0108130 or ECQ_RS0110180) and unknown genes | -
GLCt2: D-glucose transport in via proton symport | D-glucose [extracellular] + H+ [extracellular] -> D-glucose [cytoplasm] + H+ [cytoplasm] | several | - | ECQ_RS0107825 | -
GLUABUTt7: 4-aminobutyrate/glutamate antiport | 4-Aminobutanoate [cytoplasm] + L-glutamate [extracellular] <-> 4-Aminobutanoate [extracellular] + L-glutamate [cytoplasm] | several | - | ECQ_RS0108750 or ECQ_RS0109510 | -
GLUt2r: L-glutamate transport via proton symport, reversible | L-glutamate [extracellular] + H+ [extracellular] <-> L-glutamate [cytoplasm] + H+ [cytoplasm] | several | - | ECQ_RS0101465 | -
GLYBabc: Glycine betaine transport via ABC system | ATP [cytoplasm] + glycine betaine [extracellular] + H2O [cytoplasm] -> ADP [cytoplasm] + glycine betaine [cytoplasm] + H+ [cytoplasm] + phosphate [cytoplasm] | several | - | ECQ_RS0100740 or ECQ_RS0100730 or ECQ_RS0100735 | -
GLYC3Pti: glycerol-3-phosphate transport in via proton symport irreversible | Glycerol 3-phosphate [extracellular] + H+ [extracellular] -> Glycerol 3-phosphate [cytoplasm] + H+ [cytoplasm] | several | - | ECQ_RS0103615 | -
GLYCt: Glycerol Transport via Channel | Glycerol [cytoplasm] <-> Glycerol [extracellular] | several | - | ECQ_RS0106920 | -
GLYt2r: Glycine Reversible Transport via Proton Symport | Glycine [extracellular] + H+ [extracellular] <-> Glycine [cytoplasm] + H+ [cytoplasm] | several | - | 863368.3.1404_7.peg or 863368.3.602_7.peg | -
GTHOXti3: oxidized glutathione irreversible uniport | Oxidized glutathione [extracellular] -> Oxidized glutathione [cytoplasm] | several | - | - | -
GUAt2: guanine transport in via proton symport | Guanine [extracellular] + H+ [extracellular] -> Guanine [cytoplasm] + H+ [cytoplasm] | several | - | - | -
H2Ot: H2O Transport via Diffusion | H2O [extracellular] <-> H2O [cytoplasm] | several | - | - | -
HCO3abc: Bicarbonate ABC transporter | ATP [cytoplasm] + H2O [cytoplasm] + Bicarbonate [extracellular] -> ADP [cytoplasm] + H+ [cytoplasm] + Bicarbonate [cytoplasm] + phosphate [cytoplasm] | several | - | - | -
HEMEti: Heme transport via ABC system | ATP [cytoplasm] + H2O [cytoplasm] + Protoheme [extracellular] -> ADP [cytoplasm] + H+ [cytoplasm] + Protoheme [cytoplasm] + phosphate [cytoplasm] | several | 3.6.3.41 | - | -
HG2abc: Mercury (Hg+2) ABC transporter | ATP [cytoplasm] + H2O [cytoplasm] + Hg2+ [cytoplasm] -> ADP [cytoplasm] + H+ [cytoplasm] + Hg2+ [extracellular] + phosphate [cytoplasm] | several | - | ECQ_RS0100705 or ECQ_RS0107950 or ECQ_RS0102100 | -
HMPyrABC: Hydroxymethylpyrimidine transport via ABC | 4-Amino-5-hydroxymethyl-2-methylpyrimidine [extracellular] + ATP [cytoplasm] + H2O [cytoplasm] -> 4-Amino-5-hydroxymethyl-2-methylpyrimidine [cytoplasm] + ADP [cytoplasm] + H+ [cytoplasm] + phosphate [cytoplasm] | several | - | 863368.3.658_28.peg or 863368.3.659_29.peg or 863368.3.660_26.peg | -
HMPyrHsym: Hydroxymethylpyrimidine transport via proton symporter | 4-Amino-5-hydroxymethyl-2-methylpyrimidine [extracellular] + H+ [extracellular] -> 4-Amino-5-hydroxymethyl-2-methylpyrimidine [cytoplasm] + H+ [cytoplasm] | several | - | 863368.3.1199.peg or 863368.3.1957.peg | -
HYXNt: Hypoxanthine Transport | Hypoxanthine [extracellular] <-> Hypoxanthine [cytoplasm] | several | - | ECQ_RS0107670 | -
ILEt2r: L-isoleucine reversible transport via proton symport | H+ [extracellular] + L-isoleucine [extracellular] <-> H+ [cytoplasm] + L-isoleucine [cytoplasm] | several | - | ECQ_RS0101270 or ECQ_RS0106870 | -
ILEt4: Transport of L-Isoleucine  via Sodium Symport | L-isoleucine [extracellular] + Sodium [extracellular] -> L-isoleucine [cytoplasm] + Sodium [cytoplasm] | several | - | 863368.3.1288_27.peg or 863368.3.229_27.peg | -
LACTLt: Lactulose transport via proton symport | H+ [extracellular] + Lactulose [extracellular] <-> H+ [cytoplasm] + Lactulose [cytoplasm] | several | - | - | -
LEUt2r: L-leucine reversible transport via proton symport | H+ [extracellular] + L-leucine [extracellular] <-> H+ [cytoplasm] + L-leucine [cytoplasm] | several | - | ECQ_RS0106870 or ECQ_RS0101270 | -
LEUt4: Transport of L-Leucine via Sodium Symport | L-leucine [extracellular] + Sodium [extracellular] -> L-leucine [cytoplasm] + Sodium [cytoplasm] | several | - | 863368.3.1288_27.peg or 863368.3.229_27.peg | -
L_LACt2r: L-Lactate Reversible Transport via Proton Symport | H+ [extracellular] + L-lactate [extracellular] <-> H+ [cytoplasm] + L-lactate [cytoplasm] | several | - | - | -
MALNAt: na1[c]/malate symporter | L-malate [extracellular] + Sodium [extracellular] <-> L-malate [cytoplasm] + Sodium [cytoplasm] | several | - | ECQ_RS0102965 | -
MALt2r: L-malate reversible transport via proton symport | H+ [extracellular] + L-malate [extracellular] <-> H+ [cytoplasm] + L-malate [cytoplasm] | several | - | ECQ_RS0102965 | -
MALTabc: maltose transport via ABC system | ATP [cytoplasm] + H2O [cytoplasm] + Maltose [extracellular] -> ADP [cytoplasm] + H+ [cytoplasm] + Maltose [cytoplasm] + phosphate [cytoplasm] | several | 3.6.3.19 | - | -
MALTpts: maltose transport via PEP:Pyr PTS | Maltose [extracellular] + Phosphoenolpyruvate [cytoplasm] -> Maltose 6-phosphate [cytoplasm] + Pyruvate [cytoplasm] | several | - | unknown genes and (ECQ_RS0108130 or ECQ_RS0110180) | -
MANTRabc: mannotriose transport via ABC transporter | ATP [cytoplasm] + H2O [cytoplasm] + mannotriose (beta-1,4) [extracellular] -> ADP [cytoplasm] + H+ [cytoplasm] + mannotriose (beta-1,4) [cytoplasm] + phosphate [cytoplasm] | several | - | - | -
MANpts: D-mannose transport via PEP:Pyr PTS | D-Mannose [extracellular] + Phosphoenolpyruvate [cytoplasm] -> D-Mannose 6-phosphate [cytoplasm] + Pyruvate [cytoplasm] | several | - | unknown genes and (ECQ_RS0108130 or ECQ_RS0110180) | -
MELIBabc: melibiose transport via ABC system (import) | ATP [cytoplasm] + H2O [cytoplasm] + Melibiose [extracellular] -> ADP [cytoplasm] + H+ [cytoplasm] + Melibiose [cytoplasm] + phosphate [cytoplasm] | several | - | - | -
METDabc: D-methionine transport via ABC system | ATP [cytoplasm] + H2O [cytoplasm] + D-Methionine [extracellular] -> ADP [cytoplasm] + H+ [cytoplasm] + D-Methionine [cytoplasm] + phosphate [cytoplasm] | several | - | unknown gene and ECQ_RS0100765 and (ECQ_RS0110370 or ECQ_RS0102145 or ECQ_RS0106370 or WP_019253072.1) | -
METSOX1abc: L-methionine S-oxide transport via ABC system | ATP [cytoplasm] + H2O [cytoplasm] + L-Methionine Sulfoxide [extracellular] -> ADP [cytoplasm] + H+ [cytoplasm] + L-Methionine Sulfoxide [cytoplasm] + phosphate [cytoplasm] | several | - | unknown gene and ECQ_RS0100765 and (WP_019253072.1 or ECQ_RS0106370 or ECQ_RS0110370 or ECQ_RS0102145) | -
METSOX2abc: L-methionine R-oxide transport via ABC system | ATP [cytoplasm] + H2O [cytoplasm] + L-methionine-R-sulfoxide [extracellular] -> ADP [cytoplasm] + H+ [cytoplasm] + L-methionine-R-sulfoxide [cytoplasm] + phosphate [cytoplasm] | several | - | unknown gene and ECQ_RS0100765 and (WP_019253072.1 or ECQ_RS0110370 or ECQ_RS0102145 or ECQ_RS0106370) | -
METabc: L-methionine transport via ABC system | ATP [cytoplasm] + H2O [cytoplasm] + L-methionine [extracellular] -> ADP [cytoplasm] + H+ [cytoplasm] + L-methionine [cytoplasm] + phosphate [cytoplasm] | several | - | 863368.3.1192_25.peg or 863368.3.135_24.peg or 863368.3.136_23.peg or 863368.3.1927_25.peg or 863368.3.397_25.peg | -
MK7te: Menaquinone secretion (menaquinone 7) | Menaquinone 7 [extracellular] -> Menaquinone 7 [cytoplasm] | several | - | - | -
MNLpts: mannitol transport via PEP:Pyr PTS | D-Mannitol [extracellular] + Phosphoenolpyruvate [cytoplasm] -> D-Mannitol 1-phosphate [cytoplasm] + Pyruvate [cytoplasm] | several | - | unknown genes and (ECQ_RS0108130 or ECQ_RS0110180) and unknown genes | -
MNt2: manganese transport in via proton symport | H+ [extracellular] + Mn2+ [extracellular] -> H+ [cytoplasm] + Mn2+ [cytoplasm] | several | - | ECQ_RS0108690 or ECQ_RS0109240 | -
MTHFTe: Transport of Thf, Extracellular | 5-Methyltetrahydrofolate [cytoplasm] -> 5-Methyltetrahydrofolate [extracellular] | several | - | - | -
NACt2r: Nicotinic acid transport by proton symport reversible | H+ [cytoplasm] + Nicotinate [cytoplasm] <-> H+ [extracellular] + Nicotinate [extracellular] | several | - | - | -
NAt3: sodium transport out via proton antiport | H+ [extracellular] + Sodium [cytoplasm] -> H+ [cytoplasm] + Sodium [extracellular] | several | - | ECQ_RS0100555 or ECQ_RS0103490 or ((ECQ_RS0100555 or ECQ_RS0103490) and (WP_019252824.1 or ECQ_RS0100630)) | -
NH4tb: Transport of Ammonium ion | Ammonium [extracellular] <-> Ammonium [cytoplasm] | several | 3.2.1.18 | - | -
NO3t2: nitrate transport in via proton symport | H+ [extracellular] + Nitrate [extracellular] -> H+ [cytoplasm] + Nitrate [cytoplasm] | several | - | ECQ_RS0103345 | -
NO3t7: nitrate transport in via nitrite antiport | Nitrite [cytoplasm] + Nitrate [extracellular] -> Nitrite [extracellular] + Nitrate [cytoplasm] | several | - | 863368.3.626_9.peg | -
O2t5i: O2 transport in via diffusion | O2 [extracellular] -> O2 [cytoplasm] | several | - | - | -
PBt: Lead (Pb+2) ABC transporter | ATP [cytoplasm] + H2O [cytoplasm] + Lead [cytoplasm] -> ADP [cytoplasm] + H+ [cytoplasm] + Lead [extracellular] + phosphate [cytoplasm] | several | - | ECQ_RS0100705 or ECQ_RS0102100 or ECQ_RS0107950 | -
PHEt2r: L-phenylalanine reversible transport via proton symport | H+ [extracellular] + L-phenylalanine [extracellular] <-> H+ [cytoplasm] + L-phenylalanine [cytoplasm] | several | - | - | -
PIabc: phosphate transport via ABC system | ATP [cytoplasm] + H2O [cytoplasm] + phosphate [extracellular] -> ADP [cytoplasm] + H+ [cytoplasm] + 2 phosphate [cytoplasm] | several | 3.6.3.27 | ECQ_RS0106240 and ECQ_RS0106230 and ECQ_RS0106235 and ECQ_RS0106245 | -
PNTOabc: Pantothenate transport via ECF transporter | ATP [cytoplasm] + H2O [cytoplasm] + (R)-Pantothenate [extracellular] -> ADP [cytoplasm] + H+ [cytoplasm] + phosphate [cytoplasm] + (R)-Pantothenate [cytoplasm] | several | - | 863368.3.1156.peg | -
PPALt2r: Propanal transport in via proton symport | H+ [extracellular] + Propanal [extracellular] <-> H+ [cytoplasm] + Propanal [cytoplasm] | several | - | - | -
PPOHt2r: Propanol transport via proton symport, reversible | H+ [extracellular] + 1-Propanol [extracellular] <-> H+ [cytoplasm] + 1-Propanol [cytoplasm] | several | - | - | -
PROabc: L-proline transport via ABC system | ATP [cytoplasm] + H2O [cytoplasm] + L-proline [extracellular] -> ADP [cytoplasm] + H+ [cytoplasm] + phosphate [cytoplasm] + L-proline [cytoplasm] | several | - | ECQ_RS0100740 or ECQ_RS0100730 or ECQ_RS0100735 | -
PTRCabc: Putrescine-ABC transport | ATP [cytoplasm] + H2O [cytoplasm] + Putrescine [extracellular] -> ADP [cytoplasm] + H+ [cytoplasm] + phosphate [cytoplasm] + Putrescine [cytoplasm] | several | 3.6.3.31 | ECQ_RS0109960 and unknown gene and ECQ_RS0109965 and unknown genes and ECQ_RS0109950 and ECQ_RS0109955 | -
PYDXNabc: Pyridoxine transport via ECF transporter | ATP [cytoplasm] + H2O [cytoplasm] + Pyridoxine [extracellular] -> ADP [cytoplasm] + H+ [cytoplasm] + phosphate [cytoplasm] + Pyridoxine [cytoplasm] | several | - | 863368.3.1226_18.peg | -
Q8abc: Ubiquinone-8 uptake via ABC transporter | ATP [cytoplasm] + H2O [cytoplasm] + Ubiquinone-8 [extracellular] -> ADP [cytoplasm] + H+ [cytoplasm] + phosphate [cytoplasm] + Ubiquinone-8 [cytoplasm] | several | - | - | -
RAFFabc: raffinose transport via ABC system (import) | ATP [cytoplasm] + H2O [cytoplasm] + Raffinose [extracellular] -> ADP [cytoplasm] + H+ [cytoplasm] + phosphate [cytoplasm] + Raffinose [cytoplasm] | several | - | - | -
RIBFLVt2r: riboflavin transport in via proton symport reversible | H+ [extracellular] + Riboflavin [extracellular] <-> H+ [cytoplasm] + Riboflavin [cytoplasm] | several | - | ECQ_RS0104810 | -
RIBFLVt3: Riboflavin Transport (ATP Dependent) | ATP [cytoplasm] + H2O [cytoplasm] + Riboflavin [extracellular] -> ADP [cytoplasm] + H+ [cytoplasm] + phosphate [cytoplasm] + Riboflavin [cytoplasm] | several | - | 863368.3.909.peg | -
SALCpts: salicin transport via PEP:Pyr PTS | Phosphoenolpyruvate [cytoplasm] + Salicin [extracellular] -> Pyruvate [cytoplasm] + Salicin 6-phosphate [cytoplasm] | several | - | unknown genes and (ECQ_RS0110180 or ECQ_RS0108130) and unknown gene | -
SBTpts: D sorbitol transport via PEPPyr PTS | Phosphoenolpyruvate [cytoplasm] + D-glucitol [extracellular] -> Pyruvate [cytoplasm] + D-Sorbitol 6-phosphate [cytoplasm] | several | - | unknown gene and (ECQ_RS0108130 or ECQ_RS0110180) and unknown genes | -
SERt2r: L-serine reversible transport via proton symport | H+ [extracellular] + L-serine [extracellular] <-> H+ [cytoplasm] + L-serine [cytoplasm] | several | - | ECQ_RS0103225 or ECQ_RS0107490 | -
SHEMEabc: Siroheme transport via ABC system | ATP [cytoplasm] + H2O [cytoplasm] + Siroheme [extracellular] -> ADP [cytoplasm] + H+ [cytoplasm] + phosphate [cytoplasm] + Siroheme [cytoplasm] | several | - | - | -
SO4t2: sulfate transport in via proton symport | H+ [extracellular] + sulfate [extracellular] <-> H+ [cytoplasm] + sulfate [cytoplasm] | several | - | - | -
SPMDabc: spermidine transport via ABC system | ATP [cytoplasm] + H2O [cytoplasm] + Spermidine [extracellular] -> ADP [cytoplasm] + H+ [cytoplasm] + phosphate [cytoplasm] + Spermidine [cytoplasm] | several | 3.6.3.31 | unknown gene and ECQ_RS0109960 and ECQ_RS0109965 and unknown gene and ECQ_RS0109955 and ECQ_RS0109950 and unknown gene | -
STYSabc: stachyose transport via ABC system (import) | ATP [cytoplasm] + H2O [cytoplasm] + Stachyose [extracellular] -> ADP [cytoplasm] + H+ [cytoplasm] + phosphate [cytoplasm] + Stachyose [cytoplasm] | several | - | - | -
SUCCt2r: succinate transport via proton symport | H+ [extracellular] + Succinate [extracellular] <-> H+ [cytoplasm] + Succinate [cytoplasm] | several | - | - | -
SUCpts: sucrose transport via PEP:Pyr PTS | Phosphoenolpyruvate [cytoplasm] + Sucrose [extracellular] -> Pyruvate [cytoplasm] + Sucrose 6-phosphate [cytoplasm] | several | 2.7.1.69 | (ECQ_RS0110180 or ECQ_RS0108130) and unknown genes | -
THFte: Tetrahydrofolate secretion | 5,6,7,8-Tetrahydrofolate [cytoplasm] -> 5,6,7,8-Tetrahydrofolate [extracellular] | several | - | - | -
THMabc: thiamine transport via ABC system | ATP [cytoplasm] + H2O [cytoplasm] + Thiamin [extracellular] -> ADP [cytoplasm] + H+ [cytoplasm] + phosphate [cytoplasm] + Thiamin [cytoplasm] | several | - | ECQ_RS0103505 and ECQ_RS0103500 and unknown gene | -
THRt2r: L-threonine reversible transport via proton symport | H+ [extracellular] + L-threonine [extracellular] <-> H+ [cytoplasm] + L-threonine [cytoplasm] | several | - | - | -
TREpts: trehalose transport via PEP:Pyr PTS | Phosphoenolpyruvate [cytoplasm] + Trehalose [extracellular] -> Pyruvate [cytoplasm] + alpha,alpha-Trehalose 6-phosphate [cytoplasm] | several | 2.7.1.69 | (ECQ_RS0108130 or ECQ_RS0110180) and unknown genes | -
TRPt2r: L-tryptophan reversible transport via proton symport | H+ [extracellular] + L-tryptophan [extracellular] <-> H+ [cytoplasm] + L-tryptophan [cytoplasm] | several | - | - | -
TYRt2r: L-tyrosine reversible transport via proton symport | H+ [extracellular] + L-tyrosine [extracellular] <-> H+ [cytoplasm] + L-tyrosine [cytoplasm] | several | - | - | -
URAt2: uracil transport in via proton symport | H+ [extracellular] + uracil [extracellular] -> H+ [cytoplasm] + uracil [cytoplasm] | several | - | ECQ_RS0110160 | -
UREAt: Urea Transport via Facilitate Diffusion | Urea [extracellular] <-> Urea [cytoplasm] | several | - | ECQ_RS0106305 | -
VALt2r: L-valine reversible transport via proton symport | H+ [extracellular] + L-valine [extracellular] <-> H+ [cytoplasm] + L-valine [cytoplasm] | several | - | ECQ_RS0106870 or ECQ_RS0101270 | -
VALt4: L-Valine Transport in via Sodium Symport | Sodium [extracellular] + L-valine [extracellular] -> Sodium [cytoplasm] + L-valine [cytoplasm] | several | - | 863368.3.1288_27.peg or 863368.3.229_27.peg | -
XANt2: xanthine transport in via proton symport | H+ [extracellular] + Xanthine [extracellular] -> H+ [cytoplasm] + Xanthine [cytoplasm] | several | - | 863368.3.93.peg | -
XYLt: D-Xylose Reversible Transport | aldehydo-D-xylose [extracellular] <-> aldehydo-D-xylose [cytoplasm] | several | - | ECQ_RS0110075 | -
r1144: Major Facilitator (Mfs) Tcdb:2.A.18.6.3 | L-glutamate [extracellular] + Sodium [extracellular] -> L-glutamate [cytoplasm] + Sodium [cytoplasm] | several | - | ECQ_RS0101465 | -
r2137: Major Facilitator(MFS) TCDB:2.A.1.14.6 | Chloride [extracellular] <-> Chloride [cytoplasm] | several | - | ECQ_RS0103275 or WP_019253216.1 | -
t7ACZP: 7-Aminoclonazepam transport, reversible, hypothetical reaction | 7-Aminoclonazepam [extracellular] <-> 7-Aminoclonazepam [cytoplasm] | several | - | - | -
tANZP: 7-Amino Nitrozepam transport, reversible, hypothetical reaction | 7-Amino Nitrozepam [extracellular] <-> 7-Amino Nitrozepam [cytoplasm] | several | - | - | -
tCAP: Chloramphenicol transport, reversible, hypothetical reaction | Chloramphenicol [extracellular] <-> Chloramphenicol [cytoplasm] | several | - | - | -
tCZP: Clonazepam transport, reversible, hypothetical reaction | Clonazepam [extracellular] <-> Clonazepam [cytoplasm] | several | - | - | -
tNCAP: Nitrosochloramphenicol transport, reversible, hypothetical reaction | Nitrosochloramphenicol [extracellular] <-> Nitrosochloramphenicol [cytoplasm] | several | - | - | -
tNZP: Nitrazepam transport, reversible, hypothetical reaction | Nitrazepam, Benzalin, Neozepam [extracellular] <-> Nitrazepam, Benzalin, Neozepam [cytoplasm] | several | - | - | -
CBL1abc: Cob(1)alamin transport via ABC system | ATP [cytoplasm] + Cob(I)alamin [extracellular] + H2O [cytoplasm] -> ADP [cytoplasm] + Cob(I)alamin [cytoplasm] + H+ [cytoplasm] + phosphate [cytoplasm] | several | 3.6.3.33 | unknown gene and ECQ_RS10975 and unknown genes | -
CBl1te: Cobalamin secretion | Cob(I)alamin [cytoplasm] -> Cob(I)alamin [extracellular] | several | - | - | -
Cuabc: Copper transport via ABC system | ATP [cytoplasm] + Cu2+ [extracellular] + H2O [cytoplasm] -> ADP [cytoplasm] + Cu2+ [cytoplasm] + H+ [cytoplasm] + phosphate [cytoplasm] | several | 3.6.3.4 | ECQ_RS0107950 or ECQ_RS0102100 or ECQ_RS0100705 | -
Cut1: Copper export via ATPase | ATP [cytoplasm] + Cu2+ [cytoplasm] + H2O [cytoplasm] -> ADP [cytoplasm] + Cu2+ [extracellular] + H+ [cytoplasm] + phosphate [cytoplasm] | several | 3.6.3, 3.6.3.4 | ECQ_RS0107950 or ECQ_RS0102100 or ECQ_RS0100705 | -
HISCAT1: Transport of L-Histidine by Y+ Transporter | L-histidine [cytoplasm] <-> L-histidine [extracellular] | several | - | 863368.3.48_16.peg or 863368.3.674_16.peg | -
HISabc: L-histidine transport via ABC system | ATP [cytoplasm] + H2O [cytoplasm] + L-histidine [extracellular] -> ADP [cytoplasm] + H+ [cytoplasm] + L-histidine [cytoplasm] + phosphate [cytoplasm] | several | 3.6.3.21 | ECQ_RS0101645 | -
MG2abc: magnesium transport via ABC system | ATP [cytoplasm] + H2O [cytoplasm] + magnesium [extracellular] -> ADP [cytoplasm] + H+ [cytoplasm] + magnesium [cytoplasm] + phosphate [cytoplasm] | several | 3.6.3.2 | - | -
MGt5: magnesium transport in/out via permease (no H+) | magnesium [cytoplasm] <-> magnesium [extracellular] | several | - | ECQ_RS0100520 | -
RIBABCte: D-ribose transport out via ABC system | ATP [cytoplasm] + H2O [cytoplasm] + D-ribose [cytoplasm] -> ADP [cytoplasm] + H+ [cytoplasm] + phosphate [cytoplasm] + D-ribose [extracellular] | several | - | unknown gene and ECQ_RS0107820 and unknown genes | -
RIBabc: D-ribose transport via ABC system | ATP [cytoplasm] + H2O [cytoplasm] + D-ribose [extracellular] -> ADP [cytoplasm] + H+ [cytoplasm] + phosphate [cytoplasm] + D-ribose [cytoplasm] | several | 3.6.3.17 | unknown genes and ECQ_RS0107820 | -

Genes: ECQ_RS0108130, ECQ_RS0110180, ECQ_RS0102965, 863368.3.602.peg, 863368.3.1404.peg, ECQ_RS0110075, ECQ_RS10975, ECQ_RS0100705, ECQ_RS0107950, ECQ_RS0102100, ECQ_RS0102850, ECQ_RS0110415, ECQ_RS0100520, ECQ_RS0107490, ECQ_RS0103225, ECQ_RS0107820, WP_019253387.1, ECQ_RS0104295, 863368.3.470_26.peg, 863368.3.471_27.peg, 863368.3.472_27.peg, 863368.3.79_25.peg, ECQ_RS0103455, ECQ_RS0107825, ECQ_RS0104440, ECQ_RS0108750, ECQ_RS0109510, ECQ_RS0101465, ECQ_RS0100740, ECQ_RS0100730, ECQ_RS0100735, ECQ_RS0103615, ECQ_RS0106920, 863368.3.1404_7.peg, 863368.3.602_7.peg, 863368.3.48_16.peg, 863368.3.674_16.peg, ECQ_RS0101645, 863368.3.658_28.peg, 863368.3.659_29.peg, 863368.3.660_26.peg, 863368.3.1199.peg, 863368.3.1957.peg, ECQ_RS0107670, ECQ_RS0101270, ECQ_RS0106870, 863368.3.1288_27.peg, 863368.3.229_27.peg, ECQ_RS0106210, ECQ_RS0106205, ECQ_RS0100765, ECQ_RS0110370, ECQ_RS0102145, ECQ_RS0106370, WP_019253072.1, 863368.3.1192_25.peg, 863368.3.135_24.peg, 863368.3.136_23.peg, 863368.3.1927_25.peg, 863368.3.397_25.peg, ECQ_RS0108690, ECQ_RS0109240, ECQ_RS0100555, ECQ_RS0103490, WP_019252824.1, ECQ_RS0100630, ECQ_RS0103345, 863368.3.626_9.peg, ECQ_RS0106240, ECQ_RS0106230, ECQ_RS0106235, ECQ_RS0106245, 863368.3.1156.peg, ECQ_RS0109960, ECQ_RS0109965, ECQ_RS0109950, ECQ_RS0109955, 863368.3.1226_18.peg, ECQ_RS0104810, 863368.3.909.peg, ECQ_RS0103505, ECQ_RS0103500, ECQ_RS0110160, ECQ_RS0106305, 863368.3.93.peg, ECQ_RS0110235, ECQ_RS0110240, ECQ_RS0110245, 863368.3.1212.peg, 863368.3.1504.peg, 863368.3.1505.peg, 863368.3.1613.peg, 863368.3.345.peg, ECQ_RS0103275, WP_019253216.1